One subsystem of AH_model (Danielmoraisg/Master-degree), a genome-scale metabolic model of an organism or community that the file does not name: 9 reactions and 19 genes.

reaction | equation | compartment | EC | gene rule | PMID
R08557 C3 (Choline+NAD+<=>Betainealdehyde+NADH+H+) | C00003_NAD+ + C00114_Choline ⇌ C00004_NADH + C00576_Betaine aldehyde + C00080_H+ | cytoplasmic | 1.1.1.1 | ADH1_KLLA0F21010g or ADH2_KLLA0F18260g or ADH3_KLLA0B09064g or ADH4_KLLA0F13530g or ADH4_KLULA_KLLA0C19382g or ADH_KLULA_KLLA0B00451g or SFA1A_KLULA_KLLA0D12342g or SFA1B_KLULA_KLLA0D19929g | -
R08558 C3 (Choline+NADP+<=>Betainealdehyde+NADPH+H+) | C00006_NADP+ + C00114_Choline ⇌ C00576_Betaine aldehyde + C00005_NADPH + C00080_H+ | cytoplasmic | 1.1.1.1 | ADH1_KLLA0F21010g or ADH2_KLLA0F18260g or ADH3_KLLA0B09064g or ADH4_KLLA0F13530g or ADH4_KLULA_KLLA0C19382g or ADH_KLULA_KLLA0B00451g or SFA1A_KLULA_KLLA0D12342g or SFA1B_KLULA_KLLA0D19929g | -
R06171 C3 (L-Allothreonine<=>Glycine+Acetaldehyde) | C05519_L-Allothreonine ⇌ C00037_Glycine + C00084_Acetaldehyde | cytoplasmic | 4.1.2.5 | GLY1A_KLULA_KLLA0F16775g or GLY1B_KLULA_KLLA0E23959g | -
R00751 C3 (L-Threonine<=>Glycine+Acetaldehyde) | C00188_L-Threonine ⇌ C00037_Glycine + C00084_Acetaldehyde | cytoplasmic | 4.1.2.5 | GLY1A_KLULA_KLLA0F16775g or GLY1B_KLULA_KLLA0E23959g | -
R00366 C3 (Glycine+H2O+Oxygen=>Glyoxylate+NH3+Hydrogenperoxide) | C00001 + C00007_Oxygen + C00037_Glycine → C00027_Hydrogen peroxide + C00048_Glyoxylate + C00014 | cytoplasmic | 1.4.3.19, 1.4.3.3 | DAO1A_KLULA_KLLA0A02475g or DAO1B_KLULA_KLLA0D07568g or DAO1C_KLULA_KLLA0A08492g | -
R00220 C3 (L-Serine<=>Pyruvate+NH3) | C00065_L-Serine ⇌ C00014 + C00022_Pyruvate | cytoplasmic | 4.3.1.17, 4.3.1.19 | CHA1A_KLULA_KLLA0C00440g or CHA1B_KLULA_KLLA0E01805g or ILV1_KLULA_KLLA0E19779g | -
R03425 C3 (Glycine+Lipoylprotein=>S-Aminomethyldihydrolipoylprotein+CO2) | C02051_Lipoylprotein + C00037_Glycine → C01242_S-Aminomethyldihydrolipoylprotein + C00011 | cytoplasmic | 1.4.4.2 | GCV2_KLULA_KLLA0D12738g | -
R01771 C3 (ATP+L-Homoserine=>ADP+O-Phospho-L-homoserine) | C00263_L-Homoserine + C00002_ATP → C01102_O-Phospho-L-homoserine + C00008_ADP | cytoplasmic | 2.7.1.39 | THR1_KLULA_KLLA0E11551g | -
R01466 C3 (O-Phospho-L-homoserine+H2O=>L-Threonine+Orthophosphate) | C00001 + C01102_O-Phospho-L-homoserine → C00188_L-Threonine + C00009_Orthophosphate | cytoplasmic | 4.2.3.1 | THR4_KLULA_KLLA0C09020g | -

Genes: ADH1_KLLA0F21010g, ADH2_KLLA0F18260g, ADH3_KLLA0B09064g, ADH4_KLLA0F13530g, ADH4_KLULA_KLLA0C19382g, ADH_KLULA_KLLA0B00451g, SFA1A_KLULA_KLLA0D12342g, SFA1B_KLULA_KLLA0D19929g, GLY1A_KLULA_KLLA0F16775g, GLY1B_KLULA_KLLA0E23959g, DAO1A_KLULA_KLLA0A02475g, DAO1B_KLULA_KLLA0D07568g, DAO1C_KLULA_KLLA0A08492g, THR1_KLULA_KLLA0E11551g, GCV2_KLULA_KLLA0D12738g, CHA1A_KLULA_KLLA0C00440g, CHA1B_KLULA_KLLA0E01805g, ILV1_KLULA_KLLA0E19779g, THR4_KLULA_KLLA0C09020g

Subsystem: Glycine, serine and threonine metabolism